A KEGG organism pathway
Organism: Sedimentibacter sp. MB35-C1 (Prokaryotes > Bacteria > other Bacillota > Sedimentibacter)
Derived from the reference map by orthology, which does not show that the pathway is active here.
Only part of this genome's gene assignments is listed here.

Reaction sequence 1
Step 1: UDP-N-acetyl-alpha-D-glucosamine => UDP-2-acetamido-2,6-dideoxy-beta-L-arabino-hexos-4-ulose. UDP-N-acetyl-alpha-D-glucosamine <=> UDP-2-acetamido-2,6-dideoxy-beta-L-arabino-hexos-4-ulose + H2O (R09697, EC 4.2.1.115). Catalysed by UDP-N-acetylglucosamine 4,6-dehydratase: RBQ61_03875.
Step 2: UDP-2-acetamido-2,6-dideoxy-beta-L-arabino-hexos-4-ulose <=> UDP-2-acetamido-2,6-dideoxy-beta-L-lyxo-4-hexulose (R12553, EC 1.1.1.367). Catalysed by UDP-2-acetamido-2,6-beta-L-arabino-hexul-4-ose reductase: RBQ61_03880.
Step 3: UDP-2-acetamido-2,6-dideoxy-beta-L-lyxo-4-hexulose => UDP-2-acetamido-2,6-dideoxy-beta-L-talose. UDP-2-acetamido-2,6-dideoxy-beta-L-lyxo-4-hexulose + NADPH + H+ <=> UDP-2-acetamido-2,6-dideoxy-beta-L-talose + NADP+ (R12552, EC 1.1.1.367). Catalysed by UDP-2-acetamido-2,6-beta-L-arabino-hexul-4-ose reductase: RBQ61_03880.
Step 4: UDP-2-acetamido-2,6-dideoxy-beta-L-talose <=> UDP-N-acetyl-beta-L-fucosamine (R10676, EC 5.1.3.28). Catalysed by UDP-N-acetyl-L-fucosamine synthase: wecB (RBQ61_03885).

Further reactions
2,4-Diacetamido-2,4,6-trideoxy-D-mannopyranose => N,N'-Diacetyllegionaminate. 2,4-Diacetamido-2,4,6-trideoxy-D-mannopyranose + Phosphoenolpyruvate + H2O <=> N,N'-Diacetyllegionaminate + Orthophosphate (R10304, EC 2.5.1.101). Catalysed by N,N'-diacetyllegionaminate synthase: neuB (RBQ61_06885).
UDP-N-acetyl-alpha-D-glucosamine <=> UDP-N-acetyl-D-mannosamine (R00420, EC 5.1.3.14). Catalysed by UDP-N-acetylglucosamine 2-epimerase (non-hydrolysing): wecB (RBQ61_04205).
D-Glucose 1-phosphate <=> UDP-glucose. UTP + D-Glucose 1-phosphate <=> Diphosphate + UDP-glucose (R00289, EC 2.7.7.9). Catalysed by UTP--glucose-1-phosphate uridylyltransferase: galU (RBQ61_02490).
N-Acetyl-alpha-D-glucosamine 1-phosphate => UDP-N-acetyl-alpha-D-glucosamine. UTP + N-Acetyl-alpha-D-glucosamine 1-phosphate <=> Diphosphate + UDP-N-acetyl-alpha-D-glucosamine (R00416, EC 2.7.7.23). Catalysed by bifunctional UDP-N-acetylglucosamine pyrophosphorylase / glucosamine-1-phosphate N-acetyltransferase: glmU (RBQ61_12660).

This pathway is O-Antigen nucleotide sugar biosynthesis - Sedimentibacter sp. MB35-C1.
KEGG pathway sedm00541
Class: Metabolism > Glycan biosynthesis and metabolism

Modules complete in this genome
UDP-L-FucNAc biosynthesis, UDP-GlcNAc => UDP-L-FucNAc (M00923)
